Reactions with no subsystem in Yersinia enterocolitica IP2222
Subsystem of AGORA2 Yersinia enterocolitica IP2222, a genome-scale metabolic model of Yersinia enterocolitica IP2222, version 2.01. It holds 27 reactions and 17 genes.

- ADP [cytosol] + 4 H+ [periplasm] + phosphate [cytosol] -> ATP [cytosol] + H2O [cytosol] + 3 H+ [cytosol]. ATP synthase (four protons for one ATP), periplasmatic, no gene assigned.
- 2 H+ [cytosol] + 0.5 O2 [cytosol] + Ubiquinol-8 [cytosol] -> H2O [cytosol] + 2 H+ [periplasm] + Ubiquinone-8 [cytosol]. cytochrome oxidase bd (ubiquinol-8: 2 protons), periplasmatic, no gene assigned.
- Formate [cytosol] + 3 H+ [cytosol] + Ubiquinone-8 [cytosol] -> CO2 [cytosol] + 2 H+ [periplasm] + Ubiquinol-8 [cytosol]. formate dehydrogenase (quinone-8: 2 protons), periplasmatic, no gene assigned.
- 2 Fe2+ + H+ + NAD+ <-> 2 Fe3+ + NADH in the cytosol. Fe2 NAD oxidoreductase, encoded by YEPO36_RS05355.
- 0.0030965 10-Formyltetrahydrofolate + 0.0030965 2-Demethylmenaquinone 8 + 0.0030965 5-Methyltetrahydrofolate + 0.0030965 acyl carrier protein + 0.025011 Peptidoglycan polymer (n subunits) + 0.0030965 Adenosylcobalamin + 0.42793 L-alanine + 0.0030965 S-Adenosyl-L-methionine + 0.2467 L-arginine + 0.20083 L-asparagine + 0.20083 L-aspartate + 40.1102 ATP + 0.0030965 calcium(2+) + 0.0030965 Chloride + 0.010648 cardiolipin (tetraoctadecanoyl, n-C18:0) + 0.010648 cardiolipin (14-methyl-hexadecanoyl, anteiso-C17) + 0.010648 cardiolipin (15-methyl-hexadecanoyl, iso-C17) + 0.0030965 CoA + 0.0030965 Co2+ + 0.025011 core oligosaccharide lipid A + 0.084104 CTP + 0.0030965 Cu2+ + 0.076147 L-cysteine + 0.01695 dATP + 0.015092 dCTP + 0.015092 dGTP + DNA replication + 0.02504 dTDP-L-rhamnose + 0.01695 dTTP + 0.0030965 FAD + 0.0030965 Fe2+ + 0.0030965 Fe3+ + 0.21909 L-glutamine + 0.21909 L-glutamate + 0.50987 Glycine + 0.0030965 Reduced glutathione + 0.13541 GTP + 35.5403 H2O + 0.079264 L-histidine + 0.2418 L-isoleucine + 0.0030965 potassium + 0.02504 KDO(2)-lipid IV(A) with laurate + 0.37539 L-leucine + 0.28544 L-lysine + 0.1278 L-methionine + 0.0030965 magnesium + 0.0030965 Mn2+ + 0.0030965 Menaquinone 8 + 0.0030965 NAD+ + 0.0030965 NADP+ + 0.010648 phosphatidylethanolamine (dioctadecanoyl, n-C18:0) + 0.010648 Phosphatidylethanolamine (14-methyl-hexadecanoyl, anteiso-C17) + 0.010648 Phosphatidylethanolamine (15-methyl-hexadecanoyl, iso-C17) + 0.010648 Phosphatidylglycerol (dioctadecanoyl, n-C18:0) + 0.010648 Phosphatidylglycerol (14-methyl-hexadecanoyl, anteiso-C17) + 0.010648 Phosphatidylglycerol (15-methyl-hexadecanoyl, iso-C17) + 0.15452 L-phenylalanine + 0.0030965 Protoheme + 0.18435 L-proline + Protein biosynthesis + 0.0030965 Putrescine + 0.0030965 Pyridoxal 5-phosphate + 0.0030965 Ubiquinone-8 + 0.0030965 Riboflavin + RNA transcription + 0.17946 L-serine + 0.0030965 Siroheme + 0.0030965 sulfate + 0.0030965 Spermidine + 0.0030965 5,6,7,8-Tetrahydrofolate + 0.0030965 Thiamine diphosphate + 0.21107 L-threonine + 0.047202 L-tryptophan + 0.12068 L-tyrosine + 0.025011 Undecaprenyl diphosphate + 0.090832 UTP + 0.35223 L-valine + 0.0030965 Zinc -> 0.025011 Peptidoglycan polymer (n-1 subunits) + 40 ADP + 0.0030965 apoprotein + Produced biomass + 0.0030965 Cobinamide + 0.0030965 5,6-Dimethylbenzimidazole + 40 H+ + 39.9969 phosphate + 0.4846 Diphosphate in the cytosol. bio1, no gene assigned.
- H+ + NADH + Riboflavin -> NAD+ + Reduced riboflavin in the cytosol. flavin reductase (NAD) (EC 1.5.1.36, 1.5.1.41), encoded by YEPO36_RS04020.
- Reduced ferredoxin + NADP+ -> Oxidized ferredoxin + H+ + NADPH in the cytosol. frdo (EC 1.18.1.2), encoded by YEPO36_RS21830 or WP_019084393.1.
- Hydrogen [cytosol] + 2 H+ [cytosol] + Ubiquinone-8 [cytosol] -> 2 H+ [periplasm] + Ubiquinol-8 [cytosol]. hydrogenase (ubiquinone-8: 2 protons), periplasmatic, no gene assigned.
- H+ + NADH + Ubiquinone-8 -> NAD+ + Ubiquinol-8 in the cytosol. NADH dehydrogenase (ubiquinone-8 ) (EC 1.6.5.3), encoded by WP_005170669.1 or YEPO36_RS11480 or WP_019082751.1.
- 4.5 H+ [cytosol] + NADH [cytosol] + Ubiquinone-8 [cytosol] -> 3.5 H+ [periplasm] + NAD+ [cytosol] + Ubiquinol-8 [cytosol]. NADH dehydrogenase (ubiquinone-8 & 3.5 protons), periplasmatic, no gene assigned.
- 2 H+ [cytosol] + Nitrate [cytosol] + Ubiquinol-8 [cytosol] -> H2O [cytosol] + 2 H+ [periplasm] + Nitrite [cytosol] + Ubiquinone-8 [cytosol]. Nitrate reductase (Ubiquinol-8), periplasmatic, no gene assigned.
- 5 H+ + 3 NADH + Nitrite -> 2 H2O + 3 NAD+ + Ammonium in the cytosol. nitrite Reductase (NADH) (EC 1.7.1.15), encoded by unknown gene and YEPO36_RS18225 and YEPO36_RS18220.
- 5 H+ + 3 NADPH + Nitrite -> 2 H2O + 3 NADP+ + Ammonium in the cytosol. Nitrite reductase (NADP) (EC 1.7.1.4), encoded by YEPO36_RS18220 or YEPO36_RS18225.
- 6 Ferricytochrome c + 2 H2O + Ammonium <-> 6 Ferrocytochrome C + 8 H+ + Nitrite in the cytosol. Cytochrome c nitrite reductase (EC 1.7.2.2), encoded by YEPO36_RS11785 or YEPO36_RS24180.
- Glycerol 3-phosphate + Chinone <-> Dihydroxyacetone phosphate + Hydroquinone in the cytosol. sn-glycerol 3-phosphate:quinone oxidoreductase, encoded by WP_019084098.1.
- 2 H+ [cytosol] + Menaquinol 8 [cytosol] + 0.5 O2 [cytosol] -> H2O [cytosol] + 2 H+ [periplasm] + Menaquinone 8 [cytosol]. cytochrome oxidase bd (menaquinol-8: 2 protons), periplasmatic, no gene assigned.
- Hydrogen [cytosol] + 2 H+ [cytosol] + Menaquinone 8 [cytosol] -> 2 H+ [periplasm] + Menaquinol 8 [cytosol]. Hydrogenase (menaquinone8: 2 protons), periplasmatic, no gene assigned.
- Dimethyl sulfoxide + Menaquinol 8 -> Dimethyl sulfide + H2O + Menaquinone 8 in the cytosol. Dimethyl sulfoxide reductase (Menaquinol 8) (EC 1.8.5.3), encoded by YEPO36_RS16125 and YEPO36_RS16130 and YEPO36_RS16135.
- H+ + Menaquinone 8 + NADH -> Menaquinol 8 + NAD+ in the cytosol. NADH dehydrogenase (menaquinone-8 & 0 protons) (EC 1.6.5.3), encoded by WP_005170669.1 or YEPO36_RS11480 or WP_019082751.1.
- 2 H+ [cytosol] + Menaquinol 8 [cytosol] + Nitrate [cytosol] -> H2O [cytosol] + 2 H+ [periplasm] + Menaquinone 8 [cytosol] + Nitrite [cytosol]. Nitrate reductase (Menaquinol-8), periplasmatic, no gene assigned.
- H+ + Menaquinol 8 + Trimethylamine N-oxide -> H2O + Menaquinone 8 + trimethylamine in the cytosol. Trimethylamine N-oxide reductase (menaquinol 8) (EC 1.6.6.9), encoded by YEPO36_RS16130 and YEPO36_RS16125 and YEPO36_RS16135.
- H+ [periplasm] + Menaquinol 8 [cytosol] + Trimethylamine N-oxide [periplasm] -> H2O [periplasm] + Menaquinone 8 [cytosol] + trimethylamine [periplasm]. Trimethylamine N-oxide reductase menaquinol 8 (extracellular) irreversible, periplasmatic, no gene assigned.
- 2-Demethylmenaquinol 8 [cytosol] + H+ [periplasm] + Trimethylamine N-oxide [periplasm] <-> 2-Demethylmenaquinone 8 [cytosol] + H2O [periplasm] + trimethylamine [periplasm]. Trimethylamine N-oxide reductase demethylmenaquinol 8 (extracellular), periplasmatic, no gene assigned.
- 2-Demethylmenaquinone 8 + Hydrogen -> 2-Demethylmenaquinol 8 in the cytosol. Hydrogenase (Demethylmenaquinone-8: 2 protons) (EC 1.12.99.6), encoded by YEPO36_RS01650 and YEPO36_RS01635.
- 2-Demethylmenaquinol 8 + Dimethyl sulfoxide -> 2-Demethylmenaquinone 8 + Dimethyl sulfide + H2O in the cytosol. Dimethyl sulfoxide reductase (Demethylmenaquinol 8) (EC 1.8.5.3), encoded by YEPO36_RS16130 and YEPO36_RS16125 and YEPO36_RS16135.
- 2-Demethylmenaquinone 8 + H+ + NADH -> 2-Demethylmenaquinol 8 + NAD+ in the cytosol. NADH dehydrogenase (demethylmenaquinone-8 & 0 protons) (EC 1.6.5.3), encoded by WP_019082751.1 or YEPO36_RS11480 or WP_005170669.1.
- 2-Demethylmenaquinol 8 + H+ + Trimethylamine N-oxide -> 2-Demethylmenaquinone 8 + H2O + trimethylamine in the cytosol. Trimethylamine N-oxide reductase (demethylmenaquinol 8) (EC 1.6.6.9), encoded by YEPO36_RS16130 and YEPO36_RS16125 and YEPO36_RS16135.